Triacylglycerol Metabolism TG(14:0/14:0/22:0) (SMP0006920, PW007778)

Organism: Saccharomyces cerevisiae
Category: Metabolite Pathway / Metabolic

Summary
A triglyceride (TG, triacylglycerol, TAG, or triacylglyceride) is an ester derived from glycerol and three fatty acids. The biosynthesis of triacylglycerol is localized to the endoplasmic reticulum membrane and starts with glycerol 3-phosphate reacting with acyl-CoA through a glycerol-3-phosphate O-acyltransferase resulting in the release of lysophosphatidic acid (LPA). This, in turn, reacts with an acyl-CoA through a lipase complex resulting in the release of CoA and phosphatidic acid. Phosphatidic acid reacts with water through a phosphatidic acid phosphohydrolase 1 resulting in the release of a phosphate and a diacylglycerol. This reaction can be reversed through a CTP-dependent diacylglycerol kinase. The diacylglycerol reacts in the endoplasmic reticulum with an acyl-CoA through a diacylglycerol O-acyltransferase resulting in the release of coenzyme A and a triacylglycerol. Triacylglycerol metabolism begins with a reaction with water through lipase resulting in the release of a fatty acid, hydrogen ion, and a diacylglycerol. Diacylglycerol then reacts with a lipase 3 resulting in the release of a fatty acid and a monoacylglycerol. Monoacylglycerol reacts with monoglyceride lipase resulting in the release of a fatty acid in glycerol.

Proteins
Lipase 3 (TGL3, P40308); Lipase 2 (TGL2, P54857); Lipase 5 (TGL5, Q12043); Lipase 4 (TGL4, P36165); Diacylglycerol O-acyltransferase 1 (DGA1, Q08650); Sterol esterase TGL1 (TGL1, P34163); Monoglyceride lipase (YJU3, P28321); Glycerol-3-phosphate O-acyltransferase 2 (GPT2, P36148); Glycerol-3-phosphate O-acyltransferase 1 (SCT1, P32784); acyl-CoA:lyso-phospholipid acyltransferase (ALE1, Q08548); Probable 1-acyl-sn-glycerol-3-phosphate acyltransferase (SLC1, P33333); Lysophosphatidic acid:oleoyl-CoA acyltransferase 1 (LOA1, Q06508); glycerol-3-phosphate O-acyltransferase / dihydroxyacetone phosphate acyltransferase (GPT2, P36148); CTP-dependent diacylglycerol kinase 1 (DGK1, Q12382); Phosphatidic acid phosphohydrolase 1 (PAH1, P32567)

Metabolites
CDP; Coenzyme A; Cytidine triphosphate; DG(14:0/22:0/0:0); Fatty Acid; Glycerol; Glycerol 3-phosphate; Hydrogen Ion; LPA(14:0/0:0); MG(14:0/0:0/0:0); PA(14:0/14:0); Palmitic acid; Phosphate; TG(14:0/14:0/22:0); Water; long-chain fatty acyl-CoA

Steps
1. long-chain fatty acyl-CoA + Glycerol 3-phosphate => Coenzyme A + LPA(14:0/0:0); enzyme: Glycerol-3-phosphate O-acyltransferase (GPT2, SCT1); EC 2.3.1.15,2.3.1.42
2. long-chain fatty acyl-CoA + LPA(14:0/0:0) => Coenzyme A + PA(14:0/14:0); enzyme: oleoyl-CoA: lysophosphatidate acyltransferase (LOA1, ALE1, TGL4, SLC1, TGL5); EC 2.3.1.23,2.3.1.51
3. PA(14:0/14:0) + Water => DG(14:0/22:0/0:0) + Phosphate; enzyme: Phosphatidic acid phosphohydrolase 1 (PAH1); EC 3.1.3.4
4. DG(14:0/22:0/0:0) + long-chain fatty acyl-CoA => Coenzyme A + TG(14:0/14:0/22:0); enzyme: Diacylglycerol O-acyltransferase 1 (DGA1); EC 2.3.1.20,2.3.1.22
5. Water + TG(14:0/14:0/22:0) => DG(14:0/22:0/0:0) + Hydrogen Ion + Fatty Acid; enzyme: triacylglycerol lipase complex (TGL3, TGL4, TGL5, TGL1, TGL2); EC 3.1.1.13
6. DG(14:0/22:0/0:0) + Water => Palmitic acid + Hydrogen Ion + MG(14:0/0:0/0:0); enzyme: Lipase 3 (TGL3); EC 3.1.1.3
7. Water + MG(14:0/0:0/0:0) => Glycerol + Palmitic acid + Hydrogen Ion; enzyme: Monoglyceride lipase (YJU3); EC 3.1.1.23
8. DG(14:0/22:0/0:0) + MG(14:0/0:0/0:0) => TG(14:0/14:0/22:0)
9. DG(14:0/22:0/0:0) + Cytidine triphosphate => PA(14:0/14:0) + CDP + Hydrogen Ion; enzyme: CTP-dependent diacylglycerol kinase 1 (DGK1); EC 2.7.1.174
10. long-chain fatty acyl-CoA + Glycerol 3-phosphate => Coenzyme A + LPA(14:0/0:0); enzyme: glycerol-3-phosphate O-acyltransferase / dihydroxyacetone phosphate acyltransferase (GPT2); EC 2.3.1.15,2.3.1.42

References
PMID 10515935, PMID 16916618, PMID 16267052, PMID 22345606, PMID 11544256, PMID 8196765, PMID 24374639, PMID 7608137, PMID 1332308, PMID 9169874, PMID 8972579, PMID 8203164, PMID 8408076, PMID 9169867